# Cardiolipin Biosynthesis CL(16:1(9Z)/22:6(4Z,7Z,10Z,13Z,16Z,19Z)/22:5(7Z,10Z,13Z,16Z,19Z)/16:1(9Z)) (SMP0027915, PW028792)

Organism: Homo sapiens
Category: Metabolite Pathway / Metabolic

## Summary
Cardiolipin (CL) is an important component of the inner mitochondrial membrane where it constitutes about 20% of the total lipid composition. It is essential for the optimal function of numerous enzymes that are involved in mitochondrial energy metabolism. (Wikipedia) Cardiolipin biosynthesis occurs mainly in the mitochondria, but there also exists an alternative synthesis route for CDP-diacylglycerol that takes place in the endoplasmic reticulum. This second route may supplement this pathway. All membrane-localized enzymes are coloured dark green in the image. First, dihydroxyacetone phosphate (or glycerone phosphate) from glycolysis is used by the cytosolic enzyme glycerol-3-phosphate dehydrogenase [NAD(+)] to synthesize sn-glycerol 3-phosphate. Second, the mitochondrial outer membrane enzyme glycerol-3-phosphate acyltransferase esterifies an acyl-group to the sn-1 position of sn-glycerol 3-phosphate to form 1-acyl-sn-glycerol 3-phosphate (lysophosphatidic acid or LPA). Third, the enzyme 1-acyl-sn-glycerol-3-phosphate acyltransferase converts LPA into phosphatidic acid (PA or 1,2-diacyl-sn-glycerol 3-phosphate) by esterifying an acyl-group to the sn-2 position of the glycerol backbone. PA is then transferred to the inner mitochondrial membrane to continue cardiolipin synthesis. Fourth, magnesium-dependent phosphatidate cytidylyltransferase catalyzes the conversion of PA into CDP-diacylglycerol. Fifth, CDP-diacylglycerol--glycerol-3-phosphate 3-phosphatidyltransferase synthesizes phosphatidylglycerophosphate (PGP). Sixth, phosphatidylglycerophosphatase and protein-tyrosine phosphatase dephosphorylates PGP to form phosphatidylglycerol (PG). Last, cardiolipin synthase catalyzes the synthesis of cardiolipin by transferring a phosphatidyl group from a second CDP-diacylglycerol to PG. It requires a divalent metal cation cofactor.

## Reactions and transport
1. NADH + Dihydroxyacetone phosphate + Hydrogen Ion => NAD + Glycerol 3-phosphate; enzyme: Glycerol-3-phosphate dehydrogenase [NAD(+)], cytoplasmic (GPD1)
2. Palmitoleyl-CoA + Glycerol 3-phosphate => Coenzyme A + LPA(16:1(9Z)/0:0); enzyme: Glycerol-3-phosphate acyltransferase 1, mitochondrial (GPAM)
3. Docosahexaenoyl-CoA + LPA(16:1(9Z)/0:0) => Coenzyme A + PA(16:1(9Z)/22:6(4Z,7Z,10Z,13Z,16Z,19Z)); enzyme: 1-acyl-sn-glycerol-3-phosphate acyltransferase epsilon (AGPAT5)
4. PA(16:1(9Z)/22:6(4Z,7Z,10Z,13Z,16Z,19Z)) + Cytidine triphosphate => CDP-DG(16:1(9Z)/22:6(4Z,7Z,10Z,13Z,16Z,19Z)) + Pyrophosphate; enzyme: Phosphatidate cytidylyltransferase 2 (CDS2); EC 2.7.7.41
5. CDP-DG(16:1(9Z)/22:6(4Z,7Z,10Z,13Z,16Z,19Z)) + Glycerol 3-phosphate => PGP(16:1(9Z)/22:6(4Z,7Z,10Z,13Z,16Z,19Z)) + Cytidine monophosphate; enzyme: CDP-diacylglycerol--glycerol-3-phosphate 3-phosphatidyltransferase, mitochondrial (PGS1); EC 2.7.8.5
6. PGP(16:1(9Z)/22:6(4Z,7Z,10Z,13Z,16Z,19Z)) + Water => PG(16:1(9Z)/22:6(4Z,7Z,10Z,13Z,16Z,19Z)) + Phosphate; enzyme: Phosphatidylglycerophosphatase and protein-tyrosine phosphatase 1 (PTPMT1)
7. PG(16:1(9Z)/22:6(4Z,7Z,10Z,13Z,16Z,19Z)) + CDP-DG(22:5(7Z,10Z,13Z,16Z,19Z)/16:1(9Z)) => Cytidine monophosphate + CL(16:1(9Z)/22:6(4Z,7Z,10Z,13Z,16Z,19Z)/22:5(7Z,10Z,13Z,16Z,19Z)/16:1(9Z)); enzyme: Cardiolipin synthase (CRLS1)

## Linked pathways
Glycolysis via Dihydroxyacetone phosphate

## Proteins
Phosphatidate cytidylyltransferase 2 (CDS2, O95674); Cardiolipin synthase (CRLS1, Q9UJA2); CDP-diacylglycerol--glycerol-3-phosphate 3-phosphatidyltransferase, mitochondrial (PGS1, Q32NB8); Glycerol-3-phosphate acyltransferase 1, mitochondrial (GPAM, Q9HCL2); Glycerol-3-phosphate dehydrogenase [NAD(+)], cytoplasmic (GPD1, P21695); Phosphatidylglycerophosphatase and protein-tyrosine phosphatase 1 (PTPMT1, Q8WUK0); 1-acyl-sn-glycerol-3-phosphate acyltransferase epsilon (AGPAT5, Q9NUQ2)

## Metabolites
CDP-DG(16:1(9Z)/22:6(4Z,7Z,10Z,13Z,16Z,19Z)); CDP-DG(22:5(7Z,10Z,13Z,16Z,19Z)/16:1(9Z)); CL(16:1(9Z)/22:6(4Z,7Z,10Z,13Z,16Z,19Z)/22:5(7Z,10Z,13Z,16Z,19Z)/16:1(9Z)); Coenzyme A; Cytidine monophosphate; Cytidine triphosphate; Dihydroxyacetone phosphate; Docosahexaenoyl-CoA; Glycerol 3-phosphate; Hydrogen Ion; LPA(16:1(9Z)/0:0); NAD; NADH; PA(16:1(9Z)/22:6(4Z,7Z,10Z,13Z,16Z,19Z)); PG(16:1(9Z)/22:6(4Z,7Z,10Z,13Z,16Z,19Z)); PGP(16:1(9Z)/22:6(4Z,7Z,10Z,13Z,16Z,19Z)); Palmitoleyl-CoA; Phosphate; Pyrophosphate; Water

## References
PMID 16678169, PMID 21173190, PMID 22409430, PMID 18238778, PMID 16460752, PMID 24549054, PMID 7772607, PMID 14702039, PMID 17974005